One subsystem of AGORA2 Staphylococcus aureus M1248, a genome-scale metabolic model of Staphylococcus aureus M1248, version 2.01: 7 reactions and 9 genes.

1. Formate Dehydrogenase, EC 1.2.1.2
   Formate + NAD+ -> CO2 + NADH  (cytosol)
   Genes: U7C_RS15225 or U7C_RS04685 or U7C_RS15090

2. Glycoaldehyde:CO2 ligase, EC 4.1.1.40
   CO2 + glycolaldehyde -> H+ + 3-hydroxypyruvate  (cytosol)

3. glu-L[c]:ferredoxin oxidoreductase (transaminating), EC 1.4.7.1
   Oxidized ferredoxin + 2 L-glutamate <-> 2-Oxoglutarate + Reduced ferredoxin + L-glutamine  (cytosol)
   Genes: U7C_RS15965

4. Glyoxylate Oxidase
   glyoxylate + H2O + NAD+ -> 2 H+ + NADH + oxalate(2-)  (cytosol)
   Genes: U7C_RS13375 or U7C_RS14320

5. Glycolate dehydrogenase (NAD), EC 1.1.1.26
   glyoxylate + H+ + NADH -> glycolate + NAD+  (cytosol)
   Genes: (U7C_RS08115 or U7C_RS15200) and (U7C_RS08115 or U7C_RS15200)

6. Glycolate Dehydrogenase (NADP), EC 1.1.1.79
   glyoxylate + H+ + NADPH -> glycolate + NADP+  (cytosol)
   Genes: (U7C_RS08115 or U7C_RS15200) and (U7C_RS08115 or U7C_RS15200)

7. Phosphoglycolate Phosphatase, EC 3.1.3.18
   2-phosphonatoglycolate(3-) + H2O -> glycolate + phosphate  (cytosol)
   Genes: U7C_RS15280

Subsystem: Glyoxylate and dicarboxylate metabolism